Pathway: Ubiquinone and other terpenoid-quinone biosynthesis - Listeria monocytogenes 07PF0776 (serotype 4b)
KEGG pathway lmp00130
Organism: Listeria monocytogenes 07PF0776 (serotype 4b) (Prokaryotes > Bacteria > Bacilli > Listeria)
Derived from the reference map by orthology, which does not show that the pathway is active here.
Class: Metabolism > Metabolism of cofactors and vitamins

[Menaquinone biosynthesis, chorismate (+ polyprenyl-PP) => menaquinol (module M00116, complete in this genome)]
1. Chorismate <=> Isochorismate (R01717, EC 5.4.4.2). Catalysed by menaquinone-specific isochorismate synthase: MUO_08620.
2. Isochorismate => 2-Succinyl-5-enolpyruvyl-6-hydroxy-3-cyclohexene-1-carboxylate. Isochorismate + 2-Oxoglutarate <=> 2-Succinyl-5-enolpyruvyl-6-hydroxy-3-cyclohexene-1-carboxylate + CO2 (R08165, EC 2.2.1.9). Catalysed by 2-succinyl-5-enolpyruvyl-6-hydroxy-3-cyclohexene-1-carboxylate synthase: MUO_08615.
3. 2-Succinyl-5-enolpyruvyl-6-hydroxy-3-cyclohexene-1-carboxylate => (1R,6R)-6-Hydroxy-2-succinylcyclohexa-2,4-diene-1-carboxylate. 2-Succinyl-5-enolpyruvyl-6-hydroxy-3-cyclohexene-1-carboxylate <=> (1R,6R)-6-Hydroxy-2-succinylcyclohexa-2,4-diene-1-carboxylate + Pyruvate (R08166, EC 4.2.99.20). Catalysed by 2-succinyl-6-hydroxy-2,4-cyclohexadiene-1-carboxylate synthase: MUO_08610.
4. (1R,6R)-6-Hydroxy-2-succinylcyclohexa-2,4-diene-1-carboxylate => 2-Succinylbenzoate. 2-Succinylbenzoate + H2O <=> (1R,6R)-6-Hydroxy-2-succinylcyclohexa-2,4-diene-1-carboxylate (R04031, EC 4.2.1.113). Catalysed by o-succinylbenzoate synthase: MUO_12585.
5. 2-Succinylbenzoate => 2-Succinylbenzoyl-CoA. ATP + 2-Succinylbenzoate + CoA <=> AMP + Diphosphate + 2-Succinylbenzoyl-CoA (R04030, EC 6.2.1.26). Catalysed by o-succinylbenzoate---CoA ligase: MUO_08600.
6. 2-Succinylbenzoyl-CoA <=> 1,4-Dihydroxy-2-naphthoyl-CoA. 2-Succinylbenzoyl-CoA <=> 1,4-Dihydroxy-2-naphthoyl-CoA + H2O (R07263, EC 4.1.3.36). Catalysed by naphthoate synthase: MUO_08605.
7. 1,4-Dihydroxy-2-naphthoyl-CoA => 1,4-Dihydroxy-2-naphthoate. 1,4-Dihydroxy-2-naphthoyl-CoA + H2O <=> 1,4-Dihydroxy-2-naphthoate + CoA (R07262, EC 3.1.2.28). Catalysed by 1,4-dihydroxy-2-naphthoyl-CoA hydrolase: MUO_11920.
8. 1,4-Dihydroxy-2-naphthoate + all-trans-Polyprenyl diphosphate => Demethylmenaquinol. all-trans-Polyprenyl diphosphate + 1,4-Dihydroxy-2-naphthoate <=> Demethylmenaquinol + Diphosphate + CO2 (R10757, EC 2.5.1.74). Catalysed by 1,4-dihydroxy-2-naphthoate polyprenyltransferase: MUO_08625.
9. Demethylmenaquinol => Menaquinol. Demethylmenaquinol + S-Adenosyl-L-methionine <=> Menaquinol + S-Adenosyl-L-homocysteine (R09736, EC 2.1.1.163). Catalysed by demethylmenaquinone methyltransferase / 2-methoxy-6-polyprenyl-1,4-benzoquinol methylase: ubiE (MUO_09905).

[Further reactions]
  2-Methoxy-6-all-trans-polyprenyl-1,4-benzoquinol => 5-Methoxy-2-methyl-3-(all-trans-polyprenyl)benzene-1,4-diol. S-Adenosyl-L-methionine + 2-Methoxy-6-all-trans-polyprenyl-1,4-benzoquinol <=> S-Adenosyl-L-homocysteine + 5-Methoxy-2-methyl-3-(all-trans-polyprenyl)benzene-1,4-diol (R09737, EC 2.1.1.201). Catalysed by demethylmenaquinone methyltransferase / 2-methoxy-6-polyprenyl-1,4-benzoquinol methylase: ubiE.
  Phylloquinone => Phylloquinol. Phylloquinone + NADH + H+ <=> Phylloquinol + NAD+ (R03816, EC 1.6.5.2). Catalysed by NAD(P)H dehydrogenase (quinone): MUO_09190; NAD(P)H dehydrogenase (quinone): MUO_02470.
  Menaquinone => Menaquinol. Menaquinone + H+ + NADH <=> Menaquinol + NAD+ (R02964, EC 1.6.5.2). Catalysed by NAD(P)H dehydrogenase (quinone): MUO_09190; NAD(P)H dehydrogenase (quinone): MUO_02470.
  2-Polyprenyl-6-methoxy-1,4-benzoquinone + S-Adenosyl-L-methionine <=> 2-Polyprenyl-3-methyl-6-methoxy-1,4-benzoquinone + S-Adenosyl-L-homocysteine (R08774). Catalysed by demethylmenaquinone methyltransferase / 2-methoxy-6-polyprenyl-1,4-benzoquinol methylase: ubiE.

[Modules complete in this genome]
  Menaquinone biosynthesis, chorismate (+ polyprenyl-PP) => menaquinol (M00116)
